superpathway of L-arginine, putrescine, and 4-aminobutanoate degradation in Streptomyces coelicolor A3(2)
Subsystem of scoGEM, a genome-scale metabolic model of Streptomyces coelicolor A3(2). It holds 1 reaction and 6 genes.
The model file names no subsystems; reactions are grouped by the subsystem or pathway that their identifiers have in BiGG, VMH, KEGG or MetaCyc, so a group may be only a fragment of its pathway.

1. gamma-glutamyl-gamma-aminobutyraldehyde dehydrogenase
   4-(gamma-L-glutamylamino)butanal + H2O + NAD+ -> 4-(gamma-L-glutamylamino)butanoate + 2 H+ + NADH  (cytoplasm)
   Genes: SCI35.34c or SCI30A.27c or SCK13.05c or SCO5666 or SCO6793 or SCO7139

Genes: SCI35.34c, SCI30A.27c, SCK13.05c, SCO5666, SCO6793, SCO7139